Primary bile acid biosynthesis in Listeria monocytogenes serotype 1/2a str. 10-1047
Subsystem of 1196190.3 (emmamglass/PATHGENN), a genome-scale metabolic model of Listeria monocytogenes serotype 1/2a str. 10-1047. It holds 4 reactions and 2 genes.
The model file names no subsystems; reactions are grouped by the subsystem or pathway that their identifiers have in BiGG, VMH, KEGG or MetaCyc, so a group may be only a fragment of its pathway.
The model names genes by KEGG entries, such as cbf:CLI_2250. These are probably homologs, not this organism's own genes.

reaction | equation | compartment | EC | gene rule | PMID
Glycochenodeoxycholate amidohydrolase | Glycochenodeoxycholate + H2O <=> Chenodiol + Glycine | cytosol | 3.5.1.24 | cbf:CLI_2250 or lmn:LM5578_2268 | -
Glycocholate amidohydrolase | Glycocholate + H2O <=> Cholate + Glycine | cytosol | 3.5.1.24 | cbf:CLI_2250 or lmn:LM5578_2268 | -
Taurocholate amidohydrolase | Taurocholate + H2O <=> Taurine + Cholate | cytosol | 3.5.1.24 | cbf:CLI_2250 or lmn:LM5578_2268 | -
chenodeoxycholoyltaurine amidohydrolase | Taurochenodeoxycholate + H2O <=> Taurine + Chenodiol | cytosol | 3.5.1.24, 3.5.1.74 | cbf:CLI_2250 or lmn:LM5578_2268 | -